Microcystis_aeruginosa_DIANCHI905_net_KBase_model (jackmeersman/ComputationalBiologyResearch): Pentose phosphate pathway
Organism: Microcystis aeruginosa FACHB-905 = DIANCHI905
11 reactions and 13 genes.
The model file names no subsystems; reactions are grouped by the subsystem or pathway that their identifiers have in BiGG, VMH, KEGG or MetaCyc, so a group may be only a fragment of its pathway.

1. 2 deoxy D ribose 5 phosphate acetaldehyde lyase D glyceraldehyde 3 phosphate forming (rxn00784_c0), EC 4.1.2.4
   deoxyribose-5-phosphate ⇌ Acetaldehyde + Glyceraldehyde3-phosphate  (cytosol_0)
   Genes: kb|g.25797.CDS.3302

2. sedoheptulose 7 phosphate D glyceraldehyde 3 phosphate glyceronetransferase (rxn01333_c0), EC 2.2.1.2
   Glyceraldehyde3-phosphate + Sedoheptulose7-phosphate ⇌ D-fructose-6-phosphate + D-Erythrose4-phosphate  (cytosol_0)
   Genes: kb|g.25797.CDS.2825

3. Sedoheptulose 7 phosphate D glyceraldehyde 3 phosphate glycolaldehyde transferase (rxn01200_c0), EC 2.2.1.1
   Glyceraldehyde3-phosphate + Sedoheptulose7-phosphate ⇌ ribose-5-phosphate + D-Xylulose5-phosphate  (cytosol_0)
   Genes: kb|g.25797.CDS.4857 or kb|g.25797.CDS.4408

4. D ribose 5 phosphate aldose ketose isomerase (rxn00777_c0), EC 5.3.1.6
   ribose-5-phosphate ⇌ D-Ribulose5-phosphate  (cytosol_0)
   Genes: kb|g.25797.CDS.4574

5. D-Ribulose-5-phosphate 3-epimerase (rxn01116_c0), EC 5.1.3.1
   D-Ribulose5-phosphate ⇌ D-Xylulose5-phosphate  (cytosol_0)
   Genes: ((kb|g.25797.CDS.1553)) or ((kb|g.25797.CDS.1838))

6. D Xylulose 5 phosphate D glyceraldehyde 3 phosphate lyase adding phosphate acetyl phosphate forming (rxn01187_c0), EC 4.1.2.22, 4.1.2.9
   Phosphate + D-Xylulose5-phosphate → H2O + Glyceraldehyde3-phosphate + Acetylphosphate  (cytosol_0)
   Genes: kb|g.25797.CDS.2905

7. ATP D ribose 5 phosphate diphosphotransferase (rxn00770_c0), EC 2.7.6.1
   ATP + ribose-5-phosphate ⇌ AMP + H+ + PRPP  (cytosol_0)
   Genes: kb|g.25797.CDS.4708

8. D-Ribose 1,5-phosphomutase (rxn00778_c0), EC 5.4.2.2, 5.4.2.7
   Ribose 1-phosphate ⇌ ribose-5-phosphate  (cytosol_0)
   Genes: kb|g.25797.CDS.1891

9. beta-D-Glucose-6-phosphate:NADP+ 1-oxoreductase (rxn01975_c0), EC 1.1.1.49
   NADP + beta-D-Glucose 6-phosphate ⇌ NADPH + H+ + 6-phospho-D-glucono-1-5-lactone  (cytosol_0)
   Genes: kb|g.25797.CDS.4187

10. 6-Phospho-D-glucono-1,5-lactone lactonohydrolase (rxn01476_c0), EC 3.1.1.31
   H2O + 6-phospho-D-glucono-1-5-lactone → H+ + 6-Phospho-D-gluconate  (cytosol_0)
   Genes: kb|g.25797.CDS.4080

11. 6-Phospho-D-gluconate:NADP+ 2-oxidoreductase (decarboxylating) (rxn01115_c0), EC 1.1.1.351, 1.1.1.44
   NADP + 6-Phospho-D-gluconate → NADPH + CO2 + D-Ribulose5-phosphate  (cytosol_0)
   Genes: kb|g.25797.CDS.359